A KEGG organism pathway
Organism: Campylobacter lari RM16701 (Prokaryotes > Bacteria > Campylobacterota > Campylobacter)
The steps and any description are KEGG's general ones. This genome's genes are matched to them by orthology.

Reactions
  L-Aspartate => 4-Phospho-L-aspartate. ATP + L-Aspartate <=> ADP + 4-Phospho-L-aspartate (R00480, EC 2.7.2.4). Catalysed by aspartate kinase: lysC (UPTC16701_0675).
  Sulfate => Adenylyl sulfate. ATP + Sulfate <=> Diphosphate + Adenylyl sulfate (R00529, EC 2.7.7.4). Catalysed by sulfate adenylyltransferase: sat (UPTC16701_0250).
  Pyruvate + L-Aspartate 4-semialdehyde => (2S,4S)-4-Hydroxy-2,3,4,5-tetrahydrodipicolinate. L-Aspartate 4-semialdehyde + Pyruvate <=> (2S,4S)-4-Hydroxy-2,3,4,5-tetrahydrodipicolinate + H2O (R10147, EC 4.3.3.7). Catalysed by 4-hydroxy-tetrahydrodipicolinate synthase: dapA (UPTC16701_0628).
  (2S,4S)-4-Hydroxy-2,3,4,5-tetrahydrodipicolinate => 2,3,4,5-Tetrahydrodipicolinate. 2,3,4,5-Tetrahydrodipicolinate + NAD+ + H2O <=> (2S,4S)-4-Hydroxy-2,3,4,5-tetrahydrodipicolinate + NADH + H+ (R04198, EC 1.17.1.8). Catalysed by 4-hydroxy-tetrahydrodipicolinate reductase: dapB (UPTC16701_1380).
  (2S,4S)-4-Hydroxy-2,3,4,5-tetrahydrodipicolinate => 2,3,4,5-Tetrahydrodipicolinate. 2,3,4,5-Tetrahydrodipicolinate + NADP+ + H2O <=> (2S,4S)-4-Hydroxy-2,3,4,5-tetrahydrodipicolinate + NADPH + H+ (R04199, EC 1.17.1.8). Catalysed by 4-hydroxy-tetrahydrodipicolinate reductase: dapB.

Other genes on the map
  asd (UPTC16701_0524): aspartate-semialdehyde dehydrogenase [K00133; EC 1.2.1.11]

Name of this pathway: Monobactam biosynthesis - Campylobacter lari RM16701
KEGG pathway clr00261
Class: Metabolism > Biosynthesis of other secondary metabolites

Monobactams are beta-lactam antibiotics containing a monocyclic beta-lactam nucleus, which is structurally different from penicillin and cephalosporin core structures with another fused ring. This diagram shows biosynthesis of nocardicin A, a naturally occurring monobactam, via the pentapeptide formed by condensation of L-4-hydroxyphenylglycine (L-pHPG), L-arginine and L-serine. Other naturally occurring monobactams are also shown but the biosynthetic pathway is not yet fully characterized. Sulfazecin and other 3-aminomonobactamic acid derivatives are derived from serine or threonine, and tabtoxinine-beta-lactam is a phytotoxin. Aztreonam, a synthetic monobactam originally isolated as SQ 26,180 from Chromobacterium violaceum, is the first clinically used monobactam.
